1-butanol autotrophic biosynthesis (engineered) in an organism or community that the file does not name
Subsystem of output_orthofinder_from_HS (PaulineGHG/aucomana), a genome-scale metabolic model of an organism or community that the file does not name. It holds 5 reactions and 7 genes.

1. phosphopyruvate hydratase (2PGADEHYDRAT-RXN)
   2-phospho-D-glycerate <=> H2O + phosphoenolpyruvate  (cytosol)
   Genes: c3344

2. pyruvate kinase I (PEPDEPHOS-RXN)
   H+ + phosphoenolpyruvate + ADP => pyruvate + ATP  (cytosol)
   Genes: (c2268) or (c2071)

3. pyruvate dehydrogenase (cytochrome) (PYRUVDEH-RXN)
   pyruvate + CoA + NAD+ => acetyl-CoA + CO2 + NADH  (cytosol)
   Genes: c1004

4. 2,3-bisphosphoglycerate-dependent phosphoglycerate mutase (3PGAREARR-RXN)
   2-phospho-D-glycerate <=> 3-phospho-D-glycerate  (cytosol)
   Genes: (c4438) or (c0831)

5. phosphoglycerate kinase (PHOSGLYPHOS-RXN)
   3-phospho-D-glycerate + ATP <=> 3-phospho-D-glyceroyl phosphate + ADP  (cytosol)
   Genes: c3504

Genes: c3344, c4438, c0831, c2268, c2071, c3504, c1004